AGORA2 Bifidobacterium breve DSM 20213: genome-scale metabolic model of Bifidobacterium breve DSM 20213 (version 2.01)
AGORA2 reconstructs the metabolism of human-associated microbes: drafts from KBase/ModelSEED refined with the DEMETER pipeline (Heinken et al. 2023, PMID 36658342).

The model has 1374 reactions, 1349 metabolites and 881 genes. Metabolites by compartment: cytosol 1191, extracellular space 158.

Subsystems (reactions, genes):
- Exchange/demand reaction: 174, 104
- Transport, extracellular: 158, 80
- Glycerophospholipid metabolism: 135, 20
- Fatty acid synthesis: 72, 6
- Cell wall biosynthesis: 52, 18
- Nucleotide interconversion: 48, 32
- Glycolysis/gluconeogenesis: 28, 28
- Starch and sucrose metabolism: 26, 14
- Xenobiotics metabolism: 25, 19
- Valine, leucine, and isoleucine metabolism: 23, 14
- Folate metabolism: 23, 17
- Arginine and proline metabolism: 22, 23
- Ubiquinone and other terpenoid-quinone biosynthesis: 21, 3
- Methionine and cysteine metabolism: 21, 22
- Pentose phosphate pathway: 19, 20
- Aminosugar metabolism: 18, 18
- Peptide metabolism: 18, 2
- Flavonoid, isoflavonoid, and polyphenol metabolism: 18, 15
- NAD metabolism: 18, 17
- Citric acid cycle: 17, 8
- Fructose and mannose metabolism: 17, 14
- Pyruvate metabolism: 16, 18
- Glycine, serine, alanine, and threonine metabolism: 16, 19
- Terpenoid backbone biosynthesis: 16, 11
- Vitamin B12 metabolism: 15, 0
- Pyrimidine catabolism: 15, 10
- Thiamine metabolism: 14, 14
- Histidine metabolism: 14, 13
- Tryptophan metabolism: 13, 12
- Purine synthesis: 12, 11
- Phenylalanine metabolism: 12, 18
- Lysine metabolism: 11, 11
- Plant polysaccharide degradation: 11, 8
- Pentose and glucuronate interconversions: 11, 13
- Miscellaneous: 11, 13
- Pyrimidine synthesis: 10, 16
- Galactose metabolism: 10, 14
- CoA synthesis: 9, 7
- Propanoate metabolism: 9, 13
- Tyrosine metabolism: 9, 22
- Urea cycle: 9, 7
- Alanine and aspartate metabolism: 9, 13
- Bile acid metabolism: 9, 3
- Beta-alanine metabolism: 8, 9
- Vitamin B6 metabolism: 8, 10
- Glutamate metabolism: 8, 11
- Purine catabolism: 7, 9
- Heme synthesis: 7, 1
- Glyoxylate and dicarboxylate metabolism: 6, 7
- Fatty acid oxidation: 6, 3
- Reactions with no subsystem: 6, 9
- Inositol phosphate metabolism: 6, 3
- Sulfur metabolism: 5, 10
- Sphingolipid metabolism: 5, 7
- Glutathione metabolism: 5, 5
- Vitamin B2 metabolism: 5, 5
- N-glycan degradation: 4, 8
- Nucleotide salvage pathway: 4, 3
- Drug metabolism: 4, 3
- Cholesterol metabolism: 4, 2
- Vitamin A metabolism: 4, 5
- Butanoate metabolism: 3, 3
- Methane metabolism: 3, 2
- Lipopolysaccharide biosynthesis: 3, 3
- Fatty acid biosynthesis: 3, 1
- Unassigned: 3, 3
- Zeatin biosynthesis: 2, 1
- Toluene degradation: 2, 2
- Steroid metabolism: 2, 2
- Atrazine degradation: 2, 3
- O-glycan degradation: 2, 4
- Nucleotide sugar metabolism: 2, 2
- Ascorbate and aldarate metabolism: 2, 2
- tRNA Charging: 2, 1
- Geraniol degradation: 2, 2
- Bile acid synthesis: 2, 5
- Selenoamino acid metabolism: 2, 2
- Histone phosphorylation: 2, 2
- Limonene and pinene degradation: 2, 1
- Others: 2, 2
- Aminobenzoate degradation: 1, 1
- Biotin metabolism: 1, 2
- C5-branched dibasic acid metabolism: 1, 1
- Benzoate degradation: 1, 2
- Diphthamide synthesis: 1, 1
- Squalene and cholesterol synthesis: 1, 1
- Heparan sulfate degradation: 1, 4
- Tetrahydrobiopterin metabolism: 1, 1
- Glycosphingolipid metabolism: 1, 5
- Ubiquinone synthesis: 1, 1
- Cyanoamino acid metabolism: 1, 1
- Oxidative phosphorylation: 1, 1
- Lipoate metabolism: 1, 1
- Taurine and hypotaurine metabolism: 1, 1
- ROS detoxification: 1, 2